Nucleotide interconversion in an organism that the file does not name
Subsystem of Published model iVS941_fixed, a genome-scale metabolic model of an organism that the file does not name. It holds 1 reaction.
The model file names no subsystems; reactions are grouped by the subsystem or pathway that their identifiers have in BiGG, VMH, KEGG or MetaCyc, so a group may be only a fragment of its pathway.

reaction | equation | compartment | EC | gene rule | PMID
URIDK1: uridylate kinase UMP | ATP C10H12N5O13P3 + UMP C9H11N2O9P => ADP C10H12N5O10P2 + UDP C9H11N2O12P2 | cytoplasm | - | - | -